Selenocompound metabolism in Rickettsia bellii (strain OSU 85-389)
Subsystem of Path2Models BMID000000140348, a genome-scale metabolic model of Rickettsia bellii (strain OSU 85-389). It holds 3 reactions and 3 genes.
The model assigns no subsystems; reactions are grouped by the KEGG pathway of their KEGG reaction, so a group may be only a fragment of its pathway. Arrows are two-way because the pipeline did not curate directions.

1. Hydrogen selenide:NADP+ oxidoreductase (MNXR15372_i), EC 1.8.1.2, 1.8.1.9
   2 H(+) + 3 H2O + 3 NADP(+) + hydrogen selenide ⇌ 5 H(+) + selenous acid + 3 NADPH  (intracellular)
   Genes: A1I_03745 or A1I_05480

2. Selenomethionine:tRNAMet ligase (AMP-forming) (MNXR59708_i), EC 6.1.1.10
   diphosphate(3-) + AMP + Sem-tRNA(Met) ⇌ L-selenomethionine + ATP + tRNA(Met)  (intracellular)
   Genes: A1I_06680

3. methaneselenol:NADP+ oxidoreductase (MNXR61128_i), EC 1.8.1.9
   2 H2O + 2 NADP(+) + methylselenol ⇌ 2 H(+) + Methylselenic acid + 2 NADPH  (intracellular)
   Genes: A1I_03745 or A1I_05480